Histidine metabolism in Pseudomonas aeruginosa PAO1
Subsystem of No description (dengxiao01/model_contorl), a genome-scale metabolic model of Pseudomonas aeruginosa PAO1. It holds 14 reactions and 18 genes.
The model file names no subsystems; reactions are grouped by the subsystem or pathway that their identifiers have in BiGG, VMH, KEGG or MetaCyc, so a group may be only a fragment of its pathway.

reaction | equation | compartment | EC | gene rule | PMID
mnxr100587 | 2 NADH + L-histidine + 3 H(+) <=> L-histidinol + 2 NAD(+) + H2O | generic compartment 1 | 1.1.1.23 | hisD;PA4448 | -
mnxr100813 | D-erythro-1-(imidazol-4-yl)glycerol 3-phosphate <=> 3-(imidazol-4-yl)-2-oxopropyl phosphate + H2O | generic compartment 1 | 4.2.1.19 | hisB;PA5143 | -
mnxr95852 | 3-(imidazol-4-yl)-2-oxopropyl phosphate + L-glutamate <=> L-histidinol phosphate + 2-oxoglutarate | generic compartment 1 | 2.6.1.9 | hisC1;PA4447 or hisC2;PA3165 | -
mnxr103169 | 1-(5-phospho-beta-D-ribosyl)-5-[(5-phospho-beta-D-ribosylamino)methylideneamino]imidazole-4-carboxamide <=> 5-[(5-phospho-1-deoxy-D-ribulos-1-ylimino)methylamino]-1-(5-phospho-beta-D-ribosyl)imidazole-4-carboxamide | generic compartment 1 | 5.3.1.16 | hisA;PA5141 | -
mnxr188249 | 5-amino-1-(5-phospho-beta-D-ribosyl)imidazole-4-carboxamide + D-erythro-1-(imidazol-4-yl)glycerol 3-phosphate + H(+) + L-glutamate <=> 5-[(5-phospho-1-deoxy-D-ribulos-1-ylimino)methylamino]-1-(5-phospho-beta-D-ribosyl)imidazole-4-carboxamide + L-glutamine | generic compartment 1 | 2.4.2.-, 4.1.3.-, 4.3.2.10 | hisH1;PA5142 or hisH2;hisH;PA3152 or hisF1;PA5140 or hisF2;PA3151 | -
mnxr146119 | 1-(5-phospho-beta-D-ribosyl)-5-[(5-phospho-beta-D-ribosylamino)methylideneamino]imidazole-4-carboxamide <=> 1-(5-phospho-beta-D-ribosyl)-5'-AMP + H2O | generic compartment 1 | 3.5.4.19 | hisI;PA5066 | -
mnxr146121 | diphosphate + H(+) + 1-(5-phospho-beta-D-ribosyl)-5'-AMP <=> 1-(5-phospho-beta-D-ribosyl)-ATP + H2O | generic compartment 1 | 3.6.1.31 | hisE;PA5067 | -
mnxr153057 | 5-phospho-alpha-D-ribose 1-diphosphate + ATP <=> diphosphate + 1-(5-phospho-beta-D-ribosyl)-ATP | generic compartment 1 | 2.4.2.17 | hisG;PA4449 | -
mnxr189826 | alpha-D-ribose 5-phosphate + ATP <=> 5-phospho-alpha-D-ribose 1-diphosphate + 3 H(+) + AMP | generic compartment 1 | 2.7.6.1 | prs;PA4670 | -
mnxr191120 | L-histidine <=> trans-urocanate + NH4(+) | generic compartment 1 | 4.3.1.3 | hutH;PA5098 | -
mnxr192048 | trans-urocanate + H(+) + H2O <=> 3-(4-oxo-4,5-dihydro-1H-imidazol-5-yl)propanoic acid | generic compartment 1 | 4.2.1.49 | hutU;PA5100 | -
mnxr145318 | H(+) + N-formimidoyl-L-glutamate <=> 3-(4-oxo-4,5-dihydro-1H-imidazol-5-yl)propanoic acid + H2O | generic compartment 1 | 3.5.2.7 | hutI;PA5092 | -
mnxr95767 | urea + (S)-ureidoglycolate <=> allantoate + H2O | generic compartment 1 | 3.5.3.4 | alc;PA1515 | -
mnxr99593 | formamide + L-glutamate <=> N-formimidoyl-L-glutamate + H2O | generic compartment 1 | 3.5.3.8 | hutG;PA3175 | -

Genes: hisD;PA4448, hisB;PA5143, hisA;PA5141, hutI;PA5092, hisI;PA5066, hisE;PA5067, hisG;PA4449, hisH1;PA5142, hisH2;hisH;PA3152, hisF1;PA5140, hisF2;PA3151, prs;PA4670, hutH;PA5098, hutU;PA5100, alc;PA1515, hisC1;PA4447, hisC2;PA3165, hutG;PA3175